997873.77 (emmamglass/PATHGENN): Purine metabolism
Organism: Bacteroides caccae CL03T12C61
78 reactions and 91 genes.
The model file names no subsystems; reactions are grouped by the subsystem or pathway that their identifiers have in BiGG, VMH, KEGG or MetaCyc, so a group may be only a fragment of its pathway.
Identifiers like cil:EG358_12285 are KEGG genes, often of other species, which seem to stand in for this genome's matching genes.

1. 3.6.4.9-RXN (rxn38233_c), EC 3.6.1.15, 3.6.1.3, 3.6.1.5
   H2O + ATP -> ADP + Phosphate + H+  (cytosol)
   Genes: cil:EG358_12285 or aoe:Clos_1066 or bfx:BC359_08535 or bcac:CGC64_11705

2. Adenylate Cyclase, Nucleus (rxn35429_c), EC 4.6.1.1
   ATP -> cAMP + PPi + H+  (cytosol)
   Genes: arp:NIES39_E02730 or ter:Tery_3412 or fse:DI487_15820 or rga:RGR602_CH00817 or bof:FQV39_14950 or oxy:HCG48_24790 or rhl:LPU83_pLPU83d0820 or sulr:B649_05835 or scu:SCE1572_30115 or lbo:LBWT_16550 or bcac:CGC64_05025 or lep:Lepto7376_4199 or rbm:TEF_07415 or dti:Desti_4098 or len:LEP3755_10520 or mtt:Ftrac_1305 or lfs:HFV01_24045

3. Adenosine 3',5'-Phosphate 5'-Nucleotidohydrolase, Nucleus (rxn35432_c), EC 3.1.4.17, 3.1.4.53
   H2O + cAMP -> AMP + H+  (cytosol)
   Genes: dfe:Dfer_0992 or ttk:TST_0459 or eio:H9L01_08020 or nbr:O3I_003855 or nic:DSQ20_08145 or pmw:B2K_38400

4. Guanylate Cyclase, Nucleus (rxn35443_c), EC 4.6.1.1, 4.6.1.2
   GTP -> cGMP + PPi + H+  (cytosol)
   Genes: arp:NIES39_E02730 or ter:Tery_3412 or fse:DI487_15820 or rga:RGR602_CH00817 or bof:FQV39_14950 or oxy:HCG48_24790 or rhl:LPU83_pLPU83d0820 or sulr:B649_05835 or scu:SCE1572_30115 or lbo:LBWT_16550 or bcac:CGC64_05025 or lep:Lepto7376_4199 or rbm:TEF_07415 or dti:Desti_4098 or len:LEP3755_10520 or mtt:Ftrac_1305 or lfs:HFV01_24045

5. Sulfate Adenylyltransferase (rxn33490_c), EC 2.7.7.4
   PPi + APS -> ATP + Sulfate  (cytosol)
   Genes: aol:S58_11700 or gxl:H845_1736 or bbt:BBta_6984 or fer:FNB15_04195 or fte:Fluta_3921 or aar:Acear_2132 or bcac:CGC64_10425 or bcac:CGC64_10420 or swp:swp_1589

6. Adenylylsulfate Kinase (rxn27688_c), EC 2.7.1.25
   ATP + APS <-> ADP + 3-phosphoadenylylsulfate + H+  (cytosol)
   Genes: aol:S58_11700 or gxl:H845_1736 or bbt:BBta_6984 or fer:FNB15_04195 or bcac:CGC64_10415 or aar:Acear_2132

7. 5'-Nucleotidase (rxn31973_c), EC 3.1.3.5
   H2O + AMP -> Adenosine + Phosphate  (cytosol)
   Genes: bcac:CGC64_06820 or bcac:CGC64_01120 or dun:FDZ78_08885 or hip:CGSHiEE_04680 or bcac:CGC64_00445

8. Purine Nucleoside Phosphorylase (rxn30188_c), EC 2.4.2.1
   Phosphate + Adenosine <-> Adenine + Ribose 1-phosphate  (cytosol)
   Genes: bcac:CGC64_17335

9. ADENPRIBOSYLTRAN-RXN (rxn38024_c), EC 2.4.2.7, 2.4.2.8
   PRPP + Adenine -> PPi + AMP + H+  (cytosol)
   Genes: bcac:CGC64_08240 or asac:ATHSA_0441 or bcac:CGC64_03950 or salv:SALWKB2_2094

10. Deoxyadenosine:orthophosphate ribosyltransferase (rxn01859_c), EC 2.4.2.1
   Adenine + deoxyribose-1-phosphate -> Phosphate + Deoxyadenosine  (cytosol)
   Genes: bcac:CGC64_17335

11. Amp Phosphoribohydrolase (rxn15018_c), EC 3.2.2.4
   H2O + AMP <-> alpha-D-Ribose 5-phosphate + Adenine  (cytosol)
   Genes: bcac:CGC64_13695

12. N-Ribosyladenine Ribohydrolase (rxn37586_c), EC 3.2.2.1, 3.2.2.7
   H2O + Adenosine <-> Adenine + beta-D-Ribofuranose  (cytosol)
   Genes: bcac:CGC64_02435

13. Inosinase (rxn37600_c), EC 3.2.2.1, 3.2.2.2
   H2O + Inosine <-> HYXN + beta-D-Ribofuranose  (cytosol)
   Genes: bcac:CGC64_02435

14. Hypoxanthine Phosphoribosyltransferase (rxn32969_c), EC 2.4.2.8
   HYXN + PRPP -> PPi + H+ + IMP  (cytosol)
   Genes: bcac:CGC64_08240 or salv:SALWKB2_2094

15. 5'-AMP nucleotidase (rxn30907_c), EC 3.1.3.5, 3.1.3.99
   IMP + H2O <-> Inosine + Phosphate  (cytosol)
   Genes: bcac:CGC64_06820 or bcac:CGC64_01120 or dun:FDZ78_08885 or hip:CGSHiEE_04680 or bcac:CGC64_00445

16. Inosine Kinase (rxn32633_c), EC 2.7.1.73
   ATP + Inosine <-> ADP + H+ + IMP  (cytosol)
   Genes: mfc:BRM9_1693

17. IMP dehydrogenase (rxn27944_c), EC 1.1.1.205
   H2O + NAD + IMP <-> NADH + H+ + XMP  (cytosol)
   Genes: mjh:JH146_0021 or bcac:CGC64_06000 or tha:TAM4_493

18. Xanthosine 5'-Phosphate Phosphohydrolase (rxn33762_c), EC 3.1.3.5
   XMP + H2O -> Xanthosine + Phosphate  (cytosol)
   Genes: bcac:CGC64_06820 or bcac:CGC64_01120 or dun:FDZ78_08885 or hip:CGSHiEE_04680 or bcac:CGC64_00445

19. RXN0-363 (rxn32246_c), EC 3.2.2.1, 3.2.2.8
   H2O + Xanthosine <-> D-Ribose + XAN  (cytosol)
   Genes: bcac:CGC64_02435

20. Xmp:Pyrophosphate Phosphoribosyltransferase (rxn33365_c), EC 2.4.2.22, 2.4.2.8
   PRPP + XAN -> PPi + H+ + XMP  (cytosol)
   Genes: bcac:CGC64_08240 or bcac:CGC64_10485 or salv:SALWKB2_2094

21. Gmp Synthetase (rxn27919_c), EC 6.3.4.1, 6.3.5.2
   ATP + NH3 + XMP -> PPi + AMP + 3 H+ + GMP  (cytosol)
   Genes: bcac:CGC64_07680 or bcac:CGC64_01010

22. 5'-AMP nucleotidase (rxn30908_c), EC 3.1.3.5
   GMP + H2O <-> Guanosine + Phosphate  (cytosol)
   Genes: bcac:CGC64_06820 or bcac:CGC64_01120 or dun:FDZ78_08885 or hip:CGSHiEE_04680 or bcac:CGC64_00445

23. Guanosine ribohydrolase (rxn15229_c), EC 3.2.2.1
   H2O + Guanosine <-> Guanine + beta-D-Ribofuranose  (cytosol)
   Genes: bcac:CGC64_02435

24. Guanine Deaminase (rxn33256_c), EC 3.5.4.3
   Guanine + H2O + H+ -> XAN + NH3  (cytosol)
   Genes: bcac:CGC64_10255

25. Xanthosine:Orthophosphate Ribosyltransferase (rxn33382_c), EC 2.4.2.-, 2.4.2.1
   XAN + Ribose 1-phosphate -> Phosphate + Xanthosine  (cytosol)
   Genes: bcac:CGC64_17335

26. Diphosphate 5-Phospho-Alpha-D-Ribosyltransferase (rxn32386_c), EC 2.4.2.22, 2.4.2.7, 2.4.2.8
   PRPP + Guanine -> PPi + H+ + GMP  (cytosol)
   Genes: bcac:CGC64_08240 or bcac:CGC64_10485 or asac:ATHSA_0441 or bcac:CGC64_03950 or salv:SALWKB2_2094

27. Guanylate Kinase (rxn32176_c), EC 2.7.4.8
   ATP + H+ + GMP <-> ADP + GDP  (cytosol)
   Genes: bcac:CGC64_17935

28. ATP:guanosine 5'-phosphotransferase (rxn19878_c), EC 2.7.1.73
   ATP + Guanosine <-> ADP + H+ + GMP  (cytosol)
   Genes: mfc:BRM9_1693

29. Deoxyguanosine:orthophosphate ribosyltransferase (rxn01446_c), EC 2.4.2.1, 2.4.2.4
   Guanine + deoxyribose-1-phosphate -> Phosphate + Deoxyguanosine  (cytosol)
   Genes: bcac:CGC64_17335

30. dGTP triphosphohydrolase (rxn01352_c), EC 3.1.5.1
   H2O + dGTP <-> Deoxyguanosine + H+ + Triphosphate  (cytosol)
   Genes: bcac:CGC64_04910

31. Purine Nucleoside Phosphorylase (rxn30189_c), EC 2.4.2.1, 2.4.2.15
   Guanine + Ribose 1-phosphate -> Phosphate + Guanosine  (cytosol)
   Genes: bcac:CGC64_17335

32. GMP synthase (rxn38134_c), EC 6.3.5.2
   H2O + ATP + L-Glutamine + XMP -> PPi + AMP + L-Glutamate + 3 H+ + GMP  (cytosol)
   Genes: bcac:CGC64_07680 or bcac:CGC64_01010

33. ADENYLOSUCCINATE-SYNTHASE-RXN (rxn27686_c), EC 6.3.4.4
   GTP + L-Aspartate + IMP -> Phosphate + GDP + 2 H+ + Adenylosuccinate  (cytosol)
   Genes: bcac:CGC64_17140

34. 6-N-(1,2-dicarboxyethyl)AMP AMP-lyase (rxn27708_c), EC 4.3.2.2
   Adenylosuccinate <-> AMP + Fumarate  (cytosol)
   Genes: bcac:CGC64_06095

35. 6-N-(1,2-Dicarboxyethyl)Amp Amp-Lyase (rxn35698_c), EC 4.3.2.2
   SAICAR <-> Fumarate + AICAR  (cytosol)
   Genes: bcac:CGC64_06095

36. 10-Formyltetrahydrofolate:5'-phosphoribosyl-5-amino-4- (rxn27692_c), EC 2.1.2.3
   10-Formyltetrahydrofolate + AICAR <-> FAICAR + Tetrahydrofolate  (cytosol)
   Genes: bcac:CGC64_05835 or bcac:CGC64_14455

37. Phosphoribosylglycinamide Formyltransferase (rxn32750_c), EC 2.1.2.2
   10-Formyltetrahydrofolate + GAR <-> H+ + Tetrahydrofolate + N-Formyl-GAR  (cytosol)
   Genes: bcac:CGC64_12590 or bcac:CGC64_04345

38. Phosphoribosylformylglycinamidine Synthase (rxn32174_c), EC 6.3.5.3
   H2O + ATP + L-Glutamine + N-Formyl-GAR -> ADP + Phosphate + L-Glutamate + H+ + 5'-Phosphoribosylformylglycinamidine  (cytosol)
   Genes: bcac:CGC64_16760

39. Phosphoribosylformylglycinamidine Cyclo-Ligase (rxn32851_c), EC 6.3.3.1
   5'-Phosphoribosylformylglycinamidine + ATP <-> AIR + ADP + Phosphate + H+  (cytosol)
   Genes: bcac:CGC64_07350

40. IMP 1,2-hydrolase (decyclizing) (rxn30710_c), EC 2.1.2.3, 3.5.4.10
   FAICAR -> H2O + IMP  (cytosol)
   Genes: bcac:CGC64_05835 or bcac:CGC64_14455

41. Inosine:Phosphate Alpha-D-Ribosyltransferase (rxn01358_c), EC 2.4.2.1, 2.4.2.15
   HYXN + Ribose 1-phosphate -> Phosphate + Inosine  (cytosol)
   Genes: bcac:CGC64_17335

42. Deoxyinosine:orthophosphate ribosyltransferase (rxn01985_c), EC 2.4.2.1, 2.4.2.4
   HYXN + deoxyribose-1-phosphate -> Deoxyinosine + Phosphate  (cytosol)
   Genes: bcac:CGC64_17335

43. 2'-Deoxyadenosine 5'-monophosphate phosphohydrolase (rxn33474_c), EC 3.1.3.5
   dAMP + H2O -> Deoxyadenosine + Phosphate  (cytosol)
   Genes: bcac:CGC64_06820 or bcac:CGC64_01120 or dun:FDZ78_08885 or hip:CGSHiEE_04680 or bcac:CGC64_00445

44. XTP pyrophosphohydrolase (rxn01962_c), EC 3.6.1.-, 3.6.1.19, 3.6.1.66
   XTP + H2O -> PPi + 2 H+ + XMP  (cytosol)
   Genes: ntr:B0W44_04475 or bcac:CGC64_03325 or bth:BT_4350

45. GTP diphosphohydrolase (diphosphate-forming) (rxn33568_c), EC 3.6.1.19, 3.6.1.8
   H2O + GTP -> PPi + 2 H+ + GMP  (cytosol)
   Genes: ntr:B0W44_04475 or bcac:CGC64_03325 or bth:BT_4350

46. Adp-Ribose Pyrophosphatase (rxn28560_c), EC 3.6.1.-, 3.6.1.13, 3.6.1.21
   ADPribose + H2O -> ribose-5-phosphate + AMP + 2 H+  (cytosol)
   Genes: bcac:CGC64_03390 or bcac:CGC64_17095

47. 2'-Deoxyguanosine 5'-diphosphate:oxidized-thioredoxin (rxn30429_c), EC 1.17.4.1
   GDP + trdrd <-> dGDP + H2O + trdox  (cytosol)
   Genes: bcac:CGC64_00015 or pbq:C3V37_05905

48. dATP:pyruvate O2-phosphotransferase (rxn35430_c), EC 2.7.1.40
   Phosphoenolpyruvate + H+ + dGDP <-> Pyruvate + dGTP  (cytosol)
   Genes: bcac:CGC64_02635

49. GTP:pyruvate 2-O-phosphotransferase (rxn35442_c), EC 2.7.1.40
   GDP + Phosphoenolpyruvate + H+ <-> Pyruvate + GTP  (cytosol)
   Genes: bcac:CGC64_02635

50. dATP:pyruvate 2-O-phosphotransferase (rxn35439_c), EC 2.7.1.40
   Phosphoenolpyruvate + H+ + dADP <-> dATP + Pyruvate  (cytosol)
   Genes: bcac:CGC64_02635

51. Dadp Phosphotransferase (rxn31847_c), EC 2.7.4.6
   ATP + dADP <-> ADP + dATP  (cytosol)
   Genes: bcac:CGC64_06330

52. 2'-Deoxyguanosine 5'-triphosphate diphosphohydrolase (rxn32974_c), EC 3.6.1.-, 3.6.1.19
   dGTP + H2O -> PPi + 2 H+ + dGMP  (cytosol)
   Genes: ntr:B0W44_04475 or bcac:CGC64_03325 or bth:BT_4350

53. 2'-Deoxyguanosine 5'-monophosphate phosphohydrolase (rxn32378_c), EC 3.1.3.5
   dGMP + H2O -> Deoxyguanosine + Phosphate  (cytosol)
   Genes: bcac:CGC64_06820 or bcac:CGC64_01120 or dun:FDZ78_08885 or hip:CGSHiEE_04680 or bcac:CGC64_00445

54. Dgmp Phosphotransferase (rxn32939_c), EC 2.7.4.12, 2.7.4.8
   ATP + H+ + dGMP <-> ADP + dGDP  (cytosol)
   Genes: bcac:CGC64_17935

55. Dgdp Phosphotransferase (rxn33383_c), EC 2.7.4.6
   ATP + dGDP <-> ADP + dGTP  (cytosol)
   Genes: bcac:CGC64_06330

56. 2'-Deoxyadenosine 5'-diphosphate:oxidized-thioredoxin (rxn30428_c), EC 1.17.4.1
   ADP + trdrd <-> dADP + H2O + trdox  (cytosol)
   Genes: bcac:CGC64_00015 or pbq:C3V37_05905

57. Atp:Damp Phosphotransferase (rxn32473_c), EC 2.7.4.11, 2.7.4.3
   ATP + H+ + dAMP <-> ADP + dADP  (cytosol)
   Genes: bcac:CGC64_08245

58. APS:ATP adenylyltransferase (rxn35431_c), EC 2.7.7.53
   ATP + APS -> AppppA + Sulfate + H+  (cytosol)
   Genes: mets:DK389_12320 or paeq:R50912_01205

59. ADP:ATP adenylyltransferase (rxn35428_c), EC 2.7.7.53
   ATP + ADP -> Phosphate + H+ + AppppA  (cytosol)
   Genes: mets:DK389_12320 or paeq:R50912_01205

60. Glutamine Ribosylpyrophosphate 5-Phosphate Amidotransferase (rxn28100_c), EC 2.4.2.14
   H2O + L-Glutamine + PRPP -> PPi + L-Glutamate + H+ + 5-Phosphoribosylamine  (cytosol)
   Genes: bcac:CGC64_09010 or bcac:CGC64_14285

61. Phosphoribosylglycinamide Synthetase (rxn27916_c), EC 6.3.4.13
   Glycine + 5-Phosphoribosylamine + ATP -> GAR + ADP + Phosphate + H+  (cytosol)
   Genes: bcac:CGC64_03875

62. 2',3'-Cyclic GMP 3'-nucleotidohydrolase (rxn19339_c), EC 3.1.4.16
   2',3'-Cyclic GMP + H2O <-> Gp + H+  (cytosol)
   Genes: bcac:CGC64_11245

63. 3'-nucleotidase (GMP) (rxn17765_c), EC 3.1.3.6
   H2O + Gp -> Phosphate + Guanosine  (cytosol)
   Genes: bcac:CGC64_11245

64. 2',3'-Cyclic AMP 3'-nucleotidohydrolase (rxn19338_c), EC 3.1.4.16
   2',3'-Cyclic AMP + H2O <-> 3'-AMP + H+  (cytosol)
   Genes: bcac:CGC64_11245

65. 3'-Adenosine monophosphate phosphohydrolase (rxn17763_c), EC 3.1.3.6
   H2O + 3'-AMP -> Phosphate + Adenosine  (cytosol)
   Genes: bcac:CGC64_11245

66. 1-(5'-Phosphoribosyl)-5-Amino-4-Imidazolecarboxamide:Pyrophosphate Phosphoribosyltransferase (rxn03039_c), EC 2.4.2.7
   5-Amino-4-imidazolecarboxyamide + PRPP -> AICAR + PPi + H+  (cytosol)
   Genes: asac:ATHSA_0441 or bcac:CGC64_03950

67. Gtp Diphosphokinase (rxn33193_c), EC 2.7.6.5
   ATP + GTP <-> AMP + 2 H+ + Guanosine 5'-triphosphate,3'-diphosphate  (cytosol)
   Genes: bcac:CGC64_06795 or bcac:CGC64_12570 or buy:D8S85_11455

68. Guanosine-5'-Triphosphate,3'-Diphosphate Pyrophosphatase (rxn33412_c), EC 3.6.1.11, 3.6.1.40
   Guanosine 5'-triphosphate,3'-diphosphate + H2O -> Guanosine 3',5'-bis(diphosphate) + Phosphate + H+  (cytosol)
   Genes: tav:G4V39_10830 or top:TOPB45_0837 or bcac:CGC64_14355

69. Guanosine-3',5'-bis(diphosphate) 3'-pyrophosphohydrolase (rxn33062_c), EC 3.1.7.2
   H2O + Guanosine 3',5'-bis(diphosphate) -> PPi + GDP  (cytosol)
   Genes: bcac:CGC64_06795 or bcac:CGC64_12570

70. 5-carboxyamino-1-(5-phospho-D-ribosyl)imidazole carboxymutase (rxn05115_c), EC 5.4.99.18
   5'-Phosphoribosyl-4-carboxy-5-aminoimidazole -> 5-phosphoribosyl-5-carboxyaminoimidazole + H+  (cytosol)
   Genes: bcac:CGC64_01230

71. Phosphoribosylaminoimidazole-Succinocarboxamide Synthetase (rxn37546_c), EC 6.3.2.6
   ATP + L-Aspartate + 5'-Phosphoribosyl-4-carboxy-5-aminoimidazole -> ADP + Phosphate + 2 H+ + SAICAR  (cytosol)
   Genes: bcac:CGC64_07380

72. ATP:IDP phosphotransferase (rxn33573_c), EC 2.7.4.6
   ATP + IDP <-> ADP + ITP  (cytosol)
   Genes: bcac:CGC64_06330

73. Inosine 5'-triphosphate pyrophosphohydrolase (rxn32148_c), EC 3.6.1.-, 3.6.1.19, 3.6.1.8
   H2O + ITP -> PPi + 2 H+ + IMP  (cytosol)
   Genes: ntr:B0W44_04475 or bcac:CGC64_03325 or bth:BT_4350

74. ATP:ADP phosphatransferase (rxn14393_c)
   ->
   Genes: bcac:CGC64_06330 Closed in the default model.

75. Gdp Phosphotransferase (rxn33024_c), EC 2.7.4.6
   ATP + GDP <-> ADP + GTP  (cytosol)
   Genes: bcac:CGC64_06330

76. Atp:Didp Phosphotransferase (rxn02517_c), EC 2.7.4.6
   dIDP + ATP <-> dITP + ADP  (cytosol)
   Genes: bcac:CGC64_06330

77. 2'-Deoxyinosine-5'-triphosphate pyrophosphohydrolase (rxn02518_c), EC 3.6.1.-, 3.6.1.19
   dITP + H2O -> dIMP + PPi + 2 H+  (cytosol)
   Genes: ntr:B0W44_04475 or bcac:CGC64_03325 or bth:BT_4350

78. Adenylokinase (rxn27685_c), EC 2.7.4.3
   ATP + AMP + H+ <-> 2 ADP  (cytosol)
   Genes: bcac:CGC64_08245

Genes: bcac:CGC64_10255, bcac:CGC64_03875, cil:EG358_12285, aoe:Clos_1066, bfx:BC359_08535, bcac:CGC64_11705, arp:NIES39_E02730, ter:Tery_3412, fse:DI487_15820, rga:RGR602_CH00817, bof:FQV39_14950, oxy:HCG48_24790, rhl:LPU83_pLPU83d0820, sulr:B649_05835, scu:SCE1572_30115, lbo:LBWT_16550, bcac:CGC64_05025, lep:Lepto7376_4199, rbm:TEF_07415, dti:Desti_4098, len:LEP3755_10520, mtt:Ftrac_1305, lfs:HFV01_24045, aol:S58_11700, gxl:H845_1736, bbt:BBta_6984, fer:FNB15_04195, fte:Fluta_3921, aar:Acear_2132, bcac:CGC64_10425, bcac:CGC64_10420, swp:swp_1589, bcac:CGC64_10415, dfe:Dfer_0992, ttk:TST_0459, eio:H9L01_08020, nbr:O3I_003855, nic:DSQ20_08145, pmw:B2K_38400, bcac:CGC64_06820, bcac:CGC64_01120, dun:FDZ78_08885, hip:CGSHiEE_04680, bcac:CGC64_00445, ntr:B0W44_04475, bcac:CGC64_03325, bth:BT_4350, bcac:CGC64_03390, bcac:CGC64_17095, mjh:JH146_0021, bcac:CGC64_06000, tha:TAM4_493, bcac:CGC64_07350, tav:G4V39_10830, top:TOPB45_0837, bcac:CGC64_14355, bcac:CGC64_08240, salv:SALWKB2_2094, asac:ATHSA_0441, bcac:CGC64_03950, bcac:CGC64_10485, bcac:CGC64_00015, pbq:C3V37_05905, mets:DK389_12320, paeq:R50912_01205, bcac:CGC64_09010, bcac:CGC64_14285, bcac:CGC64_11245, bcac:CGC64_17335, bcac:CGC64_12590, bcac:CGC64_04345, bcac:CGC64_06095, bcac:CGC64_06795, bcac:CGC64_12570, buy:D8S85_11455, bcac:CGC64_02635, bcac:CGC64_05835, bcac:CGC64_14455, bcac:CGC64_13695, bcac:CGC64_01230, bcac:CGC64_02435, bcac:CGC64_16760, bcac:CGC64_07380, bcac:CGC64_07680, bcac:CGC64_01010, bcac:CGC64_17935, bcac:CGC64_04910, bcac:CGC64_17140, mfc:BRM9_1693, bcac:CGC64_06330, bcac:CGC64_08245